A KEGG organism pathway
Organism: Amycolatopsis sp. BJA-103 (Prokaryotes > Bacteria > Actinomycetota > Amycolatopsis)
Genes are placed on KEGG's reference pathway by orthology. The organism may not use every step.

## Reaction sequence 1
1. D-Glucose 1-phosphate => dTDP-glucose. dTTP + D-Glucose 1-phosphate <=> Diphosphate + dTDP-glucose (R02328, EC 2.7.7.24). Catalysed by glucose-1-phosphate thymidylyltransferase: BKN51_37130.
2. dTDP-glucose => dTDP-4-oxo-6-deoxy-D-glucose. dTDP-glucose <=> dTDP-4-oxo-6-deoxy-D-glucose + H2O (R06513, EC 4.2.1.46). Catalysed by dTDP-glucose 4,6-dehydratase: BKN51_39070.
3. dTDP-4-oxo-6-deoxy-D-glucose <=> dTDP-4-dehydro-beta-L-rhamnose (R06514, EC 5.1.3.13). Catalysed by dTDP-4-dehydrorhamnose 3,5-epimerase: BKN51_37050.
4. dTDP-4-dehydro-beta-L-rhamnose => dTDP-L-rhamnose. dTDP-L-rhamnose + NADP+ <=> dTDP-4-dehydro-beta-L-rhamnose + NADPH + H+ (R02777, EC 1.1.1.133). Catalysed by dTDP-4-dehydrorhamnose reductase: BKN51_39075.

## Reaction sequence 2 (genes listed for only part of it)
1. dTDP-4-oxo-6-deoxy-D-glucose => dTDP-3,4-dioxo-2,6-dideoxy-D-glucose. dTDP-4-oxo-6-deoxy-D-glucose <=> dTDP-3,4-dioxo-2,6-dideoxy-D-glucose + H2O (R05518, EC 4.2.1.159). Catalysed by dTDP-4-dehydro-6-deoxy-alpha-D-glucopyranose 2,3-dehydratase: BKN51_41530.
2. dTDP-3,4-dioxo-2,6-dideoxy-D-glucose => dTDP-3-amino-2,3,6-trideoxy-4-keto-D-glucose. dTDP-3,4-dioxo-2,6-dideoxy-D-glucose + L-Glutamate <=> dTDP-3-amino-2,3,6-trideoxy-4-keto-D-glucose + 2-Oxoglutarate (R06631, EC 2.6.1.-). Catalysed by dTDP-3-amino-2,3,6-trideoxy-4-keto-D-glucose/dTDP-3-amino-3,4,6-trideoxy-alpha-D-glucose/dTDP-2,6-dideoxy-D-kanosamine transaminase: BKN51_41540.
3. dTDP-3-amino-2,3,6-trideoxy-4-keto-D-glucose => dTDP-3-N,N-dimethylamino-2,3,6-trideoxy-4-keto-D-glucose. Reaction R11045. No gene is listed for this step.
4. dTDP-3-N,N-dimethylamino-2,3,6-trideoxy-4-keto-D-glucose <=> dTDP-3-N,N-dimethylamino-4-oxo-2,3,6-trideoxy-L-allose (R11046, EC 5.1.3.-). Catalysed by 5-epimerase: BKN51_41545.
5. dTDP-3-N,N-dimethylamino-4-oxo-2,3,6-trideoxy-L-allose => dTDP-L-megosamine. Reaction R11047. No gene is listed for this step.

## Further reactions
dTDP-3-methyl-4-oxo-2,6-dideoxy-D-glucose <=> dTDP-3-methyl-4-oxo-2,6-dideoxy-L-allose (R08934, EC 5.1.3.-). Catalysed by 5-epimerase: BKN51_41545.
dTDP-4-oxo-2,6-dideoxy-D-allose <=> dTDP-4-oxo-2,6-dideoxy-L-mannose (R06433, EC 5.1.3.-). Catalysed by 5-epimerase: BKN51_41545.
dTDP-3-oxo-4,6-dideoxy-D-glucose => dTDP-3-amino-3,4,6-trideoxy-D-glucose. dTDP-3-oxo-4,6-dideoxy-D-glucose + L-Glutamate <=> dTDP-3-amino-3,4,6-trideoxy-D-glucose + 2-Oxoglutarate (R06426, EC 2.6.1.106). Catalysed by dTDP-3-amino-2,3,6-trideoxy-4-keto-D-glucose/dTDP-3-amino-3,4,6-trideoxy-alpha-D-glucose/dTDP-2,6-dideoxy-D-kanosamine transaminase: BKN51_41540.
dTDP-3-oxo-2,6-dideoxy-D-glucose <=> dTDP-2,6-dideoxy-D-kanosamine (R08928). Catalysed by dTDP-3-amino-2,3,6-trideoxy-4-keto-D-glucose/dTDP-3-amino-3,4,6-trideoxy-alpha-D-glucose/dTDP-2,6-dideoxy-D-kanosamine transaminase: BKN51_41540.
dTDP-6-deoxy-beta-L-talose <=> dTDP-L-rhamnose (R10279, EC 5.1.3.25). Catalysed by dTDP-L-rhamnose 4-epimerase: BKN51_28735.

Name of this pathway: Polyketide sugar unit biosynthesis - Amycolatopsis sp. BJA-103
KEGG pathway amyb00523
Class: Metabolism > Metabolism of terpenoids and polyketides

## Modules complete in this genome
dTDP-L-Rha biosynthesis, Glc-1P => dTDP-L-Rha (M00793)
